# Alanine, aspartate and glutamate metabolism - Staphylococcus aureus 502A
KEGG pathway saud00250
Organism: Staphylococcus aureus 502A (Prokaryotes > Bacteria > Bacilli > Staphylococcus)
Projected from a reference pathway through KEGG orthologs, so not all of it need apply to this organism.
Class: Metabolism > Amino acid metabolism

Reactions:
  4-Aminobutanoate <=> Succinate semialdehyde. 4-Aminobutanoate + 2-Oxoglutarate <=> Succinate semialdehyde + L-Glutamate (R01648, EC 2.6.1.19). Catalysed by 4-aminobutyrate aminotransferase: CH52_05985.
  L-Glutamate <=> Ammonia + 2-Oxoglutarate. L-Glutamate + NAD+ + H2O <=> 2-Oxoglutarate + Ammonia + NADH + H+ (R00243, EC 1.4.1.2). Catalysed by glutamate dehydrogenase: CH52_01085.
  L-Glutamate <=> Ammonia + 2-Oxoglutarate. L-Glutamate + NADP+ + H2O <=> 2-Oxoglutarate + Ammonia + NADPH + H+ (R00248, EC 1.4.1.13). Catalysed by glutamate synthase (NADPH) large chain: CH52_03495; glutamate synthase (NADPH) small chain: CH52_03490.
  L-Glutamine + 2-Oxoglutarate => L-Glutamate. 2 L-Glutamate + NADP+ <=> L-Glutamine + 2-Oxoglutarate + NADPH + H+ (R00114, EC 1.4.1.13). Catalysed by glutamate synthase (NADPH) large chain: CH52_03495; glutamate synthase (NADPH) small chain: CH52_03490.
  L-Glutamate => L-Glutamine. ATP + L-Glutamate + Ammonia <=> ADP + Orthophosphate + L-Glutamine (R00253, EC 6.3.1.2). Catalysed by glutamine synthetase: CH52_12545.
  L-Glutamine => Ammonia + L-Glutamate. L-Glutamine + H2O <=> L-Glutamate + Ammonia (R00256, EC 3.5.1.2, 6.3.5.5). Catalysed by carbamoyl-phosphate synthase large subunit: CH52_13070; carbamoyl-phosphate synthase small subunit: CH52_13075; phosphoribosylformylglycinamidine synthase subunit PurQ / glutaminase: CH52_00545.
  L-Glutamine => Carbamoyl phosphate. 2 ATP + L-Glutamine + HCO3- + H2O <=> 2 ADP + Orthophosphate + L-Glutamate + Carbamoyl phosphate (R00575, EC 6.3.5.5). Catalysed by carbamoyl-phosphate synthase large subunit: CH52_13070; carbamoyl-phosphate synthase small subunit: CH52_13075.
  2-Oxoglutaramate => 2-Oxoglutarate. 2-Oxoglutaramate + H2O <=> 2-Oxoglutarate + Ammonia (R00269, EC 3.5.1.3). Catalysed by omega-amidase: CH52_08830.
  L-Glutamine => D-Glucosamine 6-phosphate. L-Glutamine + D-Fructose 6-phosphate <=> L-Glutamate + D-Glucosamine 6-phosphate (R00768, EC 2.6.1.16). Catalysed by glutamine---fructose-6-phosphate transaminase (isomerizing): CH52_08210.
  L-Glutamine => 5-Phosphoribosylamine. 5-Phosphoribosylamine + Diphosphate + L-Glutamate <=> L-Glutamine + 5-Phospho-alpha-D-ribose 1-diphosphate + H2O (R01072, EC 2.4.2.14). Catalysed by amidophosphoribosyltransferase: CH52_00535.
  (S)-1-Pyrroline-5-carboxylate <=> L-Glutamate. (S)-1-Pyrroline-5-carboxylate + NAD+ + 2 H2O <=> L-Glutamate + NADH + H+ (R00707, EC 1.2.1.88). Catalysed by 1-pyrroline-5-carboxylate dehydrogenase: CH52_06230.
  (S)-1-Pyrroline-5-carboxylate <=> L-Glutamate. (S)-1-Pyrroline-5-carboxylate + NADP+ + 2 H2O <=> L-Glutamate + NADPH + H+ (R00708, EC 1.2.1.88). Catalysed by 1-pyrroline-5-carboxylate dehydrogenase: CH52_06230.
  Pyruvate => L-Alanine. L-Alanine + NAD+ + H2O <=> Pyruvate + Ammonia + NADH + H+ (R00396, EC 1.4.1.1). Catalysed by alanine dehydrogenase: CH52_10560, CH52_11875.
  2-Oxosuccinamate => Oxaloacetate. 2-Oxosuccinamate + H2O <=> Oxaloacetate + Ammonia (R00348, EC 3.5.1.3). Catalysed by omega-amidase: CH52_08830.
  L-Asparagine => L-Aspartate. L-Asparagine + H2O <=> L-Aspartate + Ammonia (R00485, EC 3.5.1.1). Catalysed by L-asparaginase: CH52_11685.
  L-Aspartate => N6-(1,2-Dicarboxyethyl)-AMP. GTP + IMP + L-Aspartate <=> GDP + Orthophosphate + N6-(1,2-Dicarboxyethyl)-AMP (R01135, EC 6.3.4.4). Catalysed by adenylosuccinate synthase: CH52_05365.
  N6-(1,2-Dicarboxyethyl)-AMP => Fumarate. N6-(1,2-Dicarboxyethyl)-AMP <=> Fumarate + AMP (R01083, EC 4.3.2.2). Catalysed by adenylosuccinate lyase: CH52_09385.
  L-Aspartate => N-Carbamoyl-L-aspartate. Carbamoyl phosphate + L-Aspartate <=> Orthophosphate + N-Carbamoyl-L-aspartate (R01397, EC 2.1.3.2). Catalysed by aspartate carbamoyltransferase catalytic subunit: CH52_13085.
  L-Aspartate => N-(L-Arginino)succinate. ATP + L-Citrulline + L-Aspartate <=> AMP + Diphosphate + N-(L-Arginino)succinate (R01954, EC 6.3.4.5). Catalysed by argininosuccinate synthase: CH52_01070.
  N-(L-Arginino)succinate => Fumarate. N-(L-Arginino)succinate <=> Fumarate + L-Arginine (R01086, EC 4.3.2.1). Catalysed by argininosuccinate lyase: CH52_01075.
